A KEGG organism pathway
Organism: Pseudomonas ogarae F113 (Prokaryotes > Bacteria > other Gammaproteobacteria > Pseudomonas)
The steps and any description are KEGG's general ones. This genome's genes are matched to them by orthology.

[Reaction sequence 1]
1. Catechol => cis,cis-Muconate. Catechol + Oxygen <=> cis,cis-Muconate (R00817, EC 1.13.11.1). Catalysed by catechol 1,2-dioxygenase: PSF113_2899.
2. cis,cis-Muconate <=> (S)-5-Oxo-2,5-dihydrofuran-2-acetate (R06989, EC 5.5.1.1). Catalysed by muconate cycloisomerase: PSF113_2901.
3. (S)-5-Oxo-2,5-dihydrofuran-2-acetate <=> 2-Oxo-2,3-dihydrofuran-5-acetate (R06990, EC 5.3.3.4). Catalysed by muconolactone D-isomerase: PSF113_2900.
4. 2-Oxo-2,3-dihydrofuran-5-acetate => 3-Oxoadipate. 2-Oxo-2,3-dihydrofuran-5-acetate + H2O <=> 3-Oxoadipate (R02991, EC 3.1.1.24). Catalysed by 3-oxoadipate enol-lactonase: PSF113_1345, PSF113_1480.

[Further reactions]
* 2-Hydroxycyclohexane-1-carbonyl-CoA => 2-Oxocyclohexane-1-carbonyl-CoA. 2-Hydroxycyclohexane-1-carbonyl-CoA + NAD+ <=> 2-Oxocyclohexane-1-carbonyl-CoA + NADH + H+ (R05582, EC 1.1.1.-). Catalysed by 2-hydroxycyclohexanecarboxyl-CoA dehydrogenase: PSF113_3465.
* Cyclohexane-1-carboxylate => trans-4-Hydroxycyclohexanecarboxylate. Cyclohexane-1-carboxylate + 2 Reduced ferredoxin + Oxygen + 2 H+ <=> trans-4-Hydroxycyclohexanecarboxylate + 2 Oxidized ferredoxin + H2O (R13327, EC 1.14.15.40). Catalysed by 3-phenylpropionate/trans-cinnamate dioxygenase ferredoxin reductase component: ethA (PSF113_3383); ferredoxin, 2Fe-2S: PSF113_1017, PSF113_3384.
* 2-Hydroxymuconate <=> gamma-Oxalocrotonate (R03966, EC 5.3.2.6). Catalysed by 4-oxalocrotonate tautomerase: PSF113_2467, PSF113_3736.
* Benzene-1,2,4-triol => 3-Hydroxy-cis,cis-muconate. Benzene-1,2,4-triol + Oxygen <=> 3-Hydroxy-cis,cis-muconate (R04061, EC 1.13.11.37). Catalysed by hydroxyquinol 1,2-dioxygenase: pcpA (PSF113_2031), PSF113_2035, dio1 (PSF113_3444).
* 2-Maleylacetate => 3-Oxoadipate. 3-Oxoadipate + NAD+ <=> 2-Maleylacetate + NADH + H+ (R02988, EC 1.3.1.32). Catalysed by maleylacetate reductase: pnpD2 (PSF113_2029), pnpF (PSF113_3443).
* 3-Oxoadipyl-CoA => Succinyl-CoA + Acetyl-CoA. Succinyl-CoA + Acetyl-CoA <=> CoA + 3-Oxoadipyl-CoA (R00829, EC 2.3.1.16, 2.3.1.174). Catalysed by acetyl-CoA acyltransferase: PSF113_1619, ditO (PSF113_3405), foaB (PSF113_3987); 3-oxoadipyl-CoA thiolase: PSF113_1340.
* 2-Maleylacetate => 3-Oxoadipate. 3-Oxoadipate + NADP+ <=> 2-Maleylacetate + NADPH + H+ (R02989, EC 1.3.1.32). Catalysed by maleylacetate reductase: pnpD2, pnpF.
* 3,4-Dihydroxybenzoate => 3-Carboxy-cis,cis-muconate. 3,4-Dihydroxybenzoate + Oxygen <=> 3-Carboxy-cis,cis-muconate (R01631, EC 1.13.11.3). Catalysed by protocatechuate 3,4-dioxygenase, alpha subunit: PSF113_1342, pcaG (PSF113_5376); protocatechuate 3,4-dioxygenase, beta subunit: PSF113_1341, pcaH (PSF113_5375).
* 3-Carboxy-cis,cis-muconate => 2-Carboxy-2,5-dihydro-5-oxofuran-2-acetate. 2-Carboxy-2,5-dihydro-5-oxofuran-2-acetate <=> 3-Carboxy-cis,cis-muconate (R03307, EC 5.5.1.2). Catalysed by 3-carboxy-cis,cis-muconate cycloisomerase: PSF113_1344.
* 2-Carboxy-2,5-dihydro-5-oxofuran-2-acetate <=> 2-Oxo-2,3-dihydrofuran-5-acetate. 2-Carboxy-2,5-dihydro-5-oxofuran-2-acetate <=> 2-Oxo-2,3-dihydrofuran-5-acetate + CO2 (R03470, EC 4.1.1.44). Catalysed by 4-carboxymuconolactone decarboxylase: PSF113_0917, pcaC (PSF113_1346), PSF113_2600.
* Parapyruvate => Pyruvate. Parapyruvate <=> 2 Pyruvate (R00008, EC 4.1.3.17). Catalysed by 4-hydroxy-4-methyl-2-oxoglutarate aldolase: PSF113_3479.
* 4-Hydroxybenzoate <=> 3,4-Dihydroxybenzoate. 4-Hydroxybenzoate + Oxygen + NADPH + H+ <=> 3,4-Dihydroxybenzoate + NADP+ + H2O (R01298, EC 1.14.13.2). Catalysed by p-hydroxybenzoate 3-monooxygenase: PSF113_1262.
* 4-Hydroxybenzoyl-CoA => 4-Hydroxybenzoate. 4-Hydroxybenzoyl-CoA + H2O <=> 4-Hydroxybenzoate + CoA (R01301, EC 3.1.2.23). Catalysed by 4-hydroxybenzoyl-CoA thioesterase: PSF113_4614.
* 3-Hydroxypimeloyl-CoA => 3-Oxopimeloyl-CoA. 3-Hydroxypimeloyl-CoA + NAD+ <=> 3-Oxopimeloyl-CoA + NADH + H+ (R05305, EC 1.1.1.35). Catalysed by 3-hydroxyacyl-CoA dehydrogenase / enoyl-CoA hydratase / 3-hydroxybutyryl-CoA epimerase: PSF113_4100; 3-hydroxyacyl-CoA dehydrogenase / enoyl-CoA hydratase / 3-hydroxybutyryl-CoA epimerase / enoyl-CoA isomerase: faoA (PSF113_3988); 3-hydroxyacyl-CoA dehydrogenase: PSF113_0293.
* 3-Oxopimeloyl-CoA => Glutaryl-CoA. 3-Oxopimeloyl-CoA + CoA <=> Glutaryl-CoA + Acetyl-CoA (R05586, EC 2.3.1.16). Catalysed by acetyl-CoA acyltransferase: PSF113_1619, ditO, foaB.
* Glutaryl-CoA => Crotonoyl-CoA. Glutaryl-CoA + Electron-transferring flavoprotein <=> Crotonoyl-CoA + Reduced electron-transferring flavoprotein + CO2 (R02488, EC 1.3.8.6). Catalysed by glutaryl-CoA dehydrogenase: gcdH (PSF113_0151).
* Crotonoyl-CoA => (S)-3-Hydroxybutanoyl-CoA. (S)-3-Hydroxybutanoyl-CoA <=> Crotonoyl-CoA + H2O (R03026, EC 4.2.1.17). Catalysed by enoyl-CoA hydratase: PSF113_2853; 3-hydroxyacyl-CoA dehydrogenase / enoyl-CoA hydratase / 3-hydroxybutyryl-CoA epimerase: PSF113_4100; 3-hydroxyacyl-CoA dehydrogenase / enoyl-CoA hydratase / 3-hydroxybutyryl-CoA epimerase / enoyl-CoA isomerase: faoA.
* (S)-3-Hydroxybutanoyl-CoA => Acetoacetyl-CoA. (S)-3-Hydroxybutanoyl-CoA + NADP+ <=> Acetoacetyl-CoA + NADPH + H+ (R01976, EC 1.1.1.157). Catalysed by 3-hydroxybutyryl-CoA dehydrogenase: PSF113_3349, ditN (PSF113_3404).
* Acetoacetyl-CoA => Acetyl-CoA. 2 Acetyl-CoA <=> CoA + Acetoacetyl-CoA (R00238, EC 2.3.1.16, 2.3.1.9). Catalysed by acetyl-CoA C-acetyltransferase: PSF113_0676, PSF113_2851, atoB (PSF113_3207), PSF113_3350, PSF113_3468, PSF113_4101; acetyl-CoA acyltransferase: PSF113_1619, ditO, foaB.
* 2-Pyrone-4,6-dicarboxylate => (1E)-4-Oxobut-1-ene-1,2,4-tricarboxylate. 2-Pyrone-4,6-dicarboxylate + H2O <=> (1E)-4-Oxobut-1-ene-1,2,4-tricarboxylate (R04277, EC 3.1.1.57). Catalysed by 2-pyrone-4,6-dicarboxylate lactonase: PSF113_3475.
* (1E)-4-Oxobut-1-ene-1,2,4-tricarboxylate => 4-Carboxy-4-hydroxy-2-oxoadipate. 4-Carboxy-4-hydroxy-2-oxoadipate <=> (1E)-4-Oxobut-1-ene-1,2,4-tricarboxylate + H2O (R04478, EC 4.2.1.83). Catalysed by 4-oxalomesaconate hydratase: PSF113_3480.
* 4-Carboxy-4-hydroxy-2-oxoadipate <=> Oxaloacetate + Pyruvate (R00350, EC 4.1.3.17). Catalysed by 4-hydroxy-4-methyl-2-oxoglutarate aldolase: PSF113_3479.
* (1E)-4-Oxobut-1-ene-1,2,4-tricarboxylate <=> (1E,3E)-4-Hydroxybuta-1,3-diene-1,2,4-tricarboxylate (R07839, EC 5.3.2.8). Catalysed by 4-oxalomesaconate tautomerase: PSF113_3478.
* Benzoate => (1R,6S)-1,6-Dihydroxycyclohexa-2,4-diene-1-carboxylate. Benzoate + NADH + H+ + Oxygen <=> (1R,6S)-1,6-Dihydroxycyclohexa-2,4-diene-1-carboxylate + NAD+ (R05621, EC 1.14.12.10). Catalysed by benzoate/toluate 1,2-dioxygenase subunit alpha: benA (PSF113_2897); benzoate/toluate 1,2-dioxygenase subunit beta: benB (PSF113_2896); benzoate/toluate 1,2-dioxygenase reductase component: benC (PSF113_2895).
* (1R,6S)-1,6-Dihydroxycyclohexa-2,4-diene-1-carboxylate => Catechol. (1R,6S)-1,6-Dihydroxycyclohexa-2,4-diene-1-carboxylate + NAD+ <=> Catechol + NADH + CO2 + H+ (R00813, EC 1.3.1.25). Catalysed by dihydroxycyclohexadiene carboxylate dehydrogenase: benD (PSF113_2894).
* Benzoate => (1R,6S)-1,6-Dihydroxycyclohexa-2,4-diene-1-carboxylate. Benzoate + NADPH + H+ + Oxygen <=> (1R,6S)-1,6-Dihydroxycyclohexa-2,4-diene-1-carboxylate + NADP+ (R05622, EC 1.14.12.10). Catalysed by benzoate/toluate 1,2-dioxygenase subunit alpha: benA; benzoate/toluate 1,2-dioxygenase subunit beta: benB; benzoate/toluate 1,2-dioxygenase reductase component: benC.

This pathway is Benzoate degradation - Pseudomonas ogarae F113.
KEGG pathway pfe00362
Class: Metabolism > Xenobiotics biodegradation and metabolism

[Modules complete in this genome]
* Benzoate degradation, benzoate => catechol / methylbenzoate => methylcatechol (M00551)
* Catechol ortho-cleavage, catechol => 3-oxoadipate (M00568)
